Pathway: Cysteine and methionine metabolism - Methylomonas sp. DH-1
KEGG pathway mdh00270
Organism: Methylomonas sp. DH-1 (Prokaryotes > Bacteria > other Gammaproteobacteria > Methylomonas)
Projected from a reference pathway through KEGG orthologs, so not all of it need apply to this organism.
Only part of this genome's gene assignments is listed here.
Class: Metabolism > Amino acid metabolism

Reactions:
5'-Methylthioadenosine => 5-Methylthio-D-ribose. 5'-Methylthioadenosine + H2O <=> Adenine + 5-Methylthio-D-ribose (R01401, EC 3.2.2.9). Catalysed by adenosylhomocysteine nucleosidase: AYM39_06135.
S-Methyl-5-thio-D-ribulose 1-phosphate => 2,3-Diketo-5-methylthiopentyl-1-phosphate. S-Methyl-5-thio-D-ribulose 1-phosphate <=> 2,3-Diketo-5-methylthiopentyl-1-phosphate + H2O (R07392, EC 4.2.1.109). Catalysed by methylthioribulose-1-phosphate dehydratase: AYM39_20605.
2,3-Diketo-5-methylthiopentyl-1-phosphate => 1,2-Dihydroxy-5-(methylthio)pent-1-en-3-one. 2,3-Diketo-5-methylthiopentyl-1-phosphate + H2O <=> 1,2-Dihydroxy-5-(methylthio)pent-1-en-3-one + Orthophosphate (R07395, EC 3.1.3.77). Catalysed by enolase-phosphatase E1: AYM39_20615.
L-Aspartate => 4-Phospho-L-aspartate. ATP + L-Aspartate <=> ADP + 4-Phospho-L-aspartate (R00480, EC 2.7.2.4). Catalysed by aspartate kinase: AYM39_07160.
L-Aspartate 4-semialdehyde <=> L-Homoserine. L-Homoserine + NAD+ <=> L-Aspartate 4-semialdehyde + NADH + H+ (R01773, EC 1.1.1.3). Catalysed by homoserine dehydrogenase: AYM39_10025.
L-Aspartate 4-semialdehyde <=> L-Homoserine. L-Homoserine + NADP+ <=> L-Aspartate 4-semialdehyde + NADPH + H+ (R01775, EC 1.1.1.3). Catalysed by homoserine dehydrogenase: AYM39_10025.
S-Adenosyl-L-homocysteine => S-Ribosyl-L-homocysteine. S-Adenosyl-L-homocysteine + H2O <=> S-Ribosyl-L-homocysteine + Adenine (R00194, EC 3.2.2.9). Catalysed by adenosylhomocysteine nucleosidase: AYM39_06135.
O-Acetyl-L-serine + Hydrogen sulfide => L-Cysteine. O-Acetyl-L-serine + Hydrogen sulfide <=> L-Cysteine + Acetate (R00897, EC 2.5.1.47). Catalysed by cysteine synthase: AYM39_09845.
(S)-2-Aminobutanoate => gamma-L-Glutamyl-L-2-aminobutyrate. ATP + L-Glutamate + (S)-2-Aminobutanoate <=> ADP + Orthophosphate + gamma-L-Glutamyl-L-2-aminobutyrate (R10993, EC 6.3.2.2). Catalysed by glutamate---cysteine ligase: AYM39_14955.
O-Succinyl-L-homoserine => L-Homocysteine. O-Succinyl-L-homoserine + Hydrogen sulfide <=> L-Homocysteine + Succinate (R01288, EC 2.5.1.-). Catalysed by O-succinylhomoserine sulfhydrylase: AYM39_12070.
3-Sulfino-L-alanine => 3-Sulfinylpyruvate. 3-Sulfino-L-alanine + 2-Oxoglutarate <=> 3-Sulfinylpyruvate + L-Glutamate (R02619, EC 2.6.1.1). Catalysed by aspartate aminotransferase: AYM39_10990.
L-Cysteine <=> Mercaptopyruvate. L-Cysteine + 2-Oxoglutarate <=> Mercaptopyruvate + Glutamate (R00896, EC 2.6.1.1). Catalysed by aspartate aminotransferase: AYM39_10990.
L-Cysteate <=> 3-Sulfopyruvate. L-Cysteate + 2-Oxoglutarate <=> 3-Sulfopyruvate + L-Glutamate (R02433, EC 2.6.1.1). Catalysed by aspartate aminotransferase: AYM39_10990.
L-Serine => Dehydroalanine. L-Serine <=> Dehydroalanine + H2O (R00590, EC 4.3.1.17). Catalysed by L-serine dehydratase: AYM39_21255.
3-Phosphonooxypyruvate <=> 3-Phospho-D-glycerate. 3-Phospho-D-glycerate + NAD+ <=> 3-Phosphonooxypyruvate + NADH + H+ (R01513, EC 1.1.1.95). Catalysed by D-3-phosphoglycerate dehydrogenase / 2-oxoglutarate reductase: AYM39_03650.
O-Phospho-L-serine => L-Cysteine. O-Phospho-L-serine + Hydrogen sulfide <=> L-Cysteine + Orthophosphate (R07274, EC 2.5.1.47). Catalysed by cysteine synthase: AYM39_09845.

Modules complete in this genome:
Cysteine biosynthesis, serine => cysteine (M00021)
